Pathway: Phenylalanine metabolism - Burkholderia pseudomallei MSHR520
KEGG pathway bpsd00360
Organism: Burkholderia pseudomallei MSHR520 (Prokaryotes > Bacteria > Betaproteobacteria > Burkholderia)
Genes are placed on KEGG's reference pathway by orthology. The organism may not use every step.
Class: Metabolism > Amino acid metabolism

[Phenylacetate degradation, phenylaxetate => acetyl-CoA/succinyl-CoA (module M00878, partly present)]
Step 1: Phenylacetic acid => Phenylacetyl-CoA. ATP + Phenylacetic acid + CoA <=> AMP + Diphosphate + Phenylacetyl-CoA (R02539, EC 6.2.1.30). Catalysed by phenylacetate-CoA ligase: BBX_5826, paaF (BBX_768).
Step 2: Phenylacetyl-CoA => 2-(1,2-Epoxy-1,2-dihydrophenyl)acetyl-CoA. Phenylacetyl-CoA + Oxygen + NADPH + H+ <=> 2-(1,2-Epoxy-1,2-dihydrophenyl)acetyl-CoA + H2O + NADP+ (R09838, EC 1.14.13.149). Catalysed by ring-1,2-phenylacetyl-CoA epoxidase subunit PaaA: BBX_548; ring-1,2-phenylacetyl-CoA epoxidase subunit PaaB: BBX_547; ring-1,2-phenylacetyl-CoA epoxidase subunit PaaC: BBX_546; ring-1,2-phenylacetyl-CoA epoxidase subunit PaaD: paaJ (BBX_545); ring-1,2-phenylacetyl-CoA epoxidase subunit PaaE: BBX_544.
Step 3: 2-(1,2-Epoxy-1,2-dihydrophenyl)acetyl-CoA <=> 2-Oxepin-2(3H)-ylideneacetyl-CoA (R09837, EC 5.3.3.18). Catalysed by 2-(1,2-epoxy-1,2-dihydrophenyl)acetyl-CoA isomerase: BBX_5823, paaB (BBX_770).
Step 4: 2-Oxepin-2(3H)-ylideneacetyl-CoA => 3-Oxo-5,6-dehydrosuberyl-CoA semialdehyde. Reaction R09836. No gene is listed for this step.
Step 5: 3-Oxo-5,6-dehydrosuberyl-CoA semialdehyde => 3-Oxo-5,6-dehydrosuberyl-CoA. Reaction R09820. No gene is listed for this step.
Step 6: 3-Oxo-5,6-dehydrosuberyl-CoA => 5-Carboxy-2-pentenoyl-CoA. 3-Oxo-5,6-dehydrosuberyl-CoA + CoA <=> 5-Carboxy-2-pentenoyl-CoA + Acetyl-CoA (R09839, EC 2.3.1.223). Catalysed by 2-(1,2-epoxy-1,2-dihydrophenyl)acetyl-CoA isomerase: BBX_5823, paaB.
Step 7: 5-Carboxy-2-pentenoyl-CoA => (3S)-3-Hydroxyadipyl-CoA. 5-Carboxy-2-pentenoyl-CoA + H2O <=> (3S)-3-Hydroxyadipyl-CoA (R06942, EC 4.2.1.17). Catalysed by enoyl-CoA hydratase: BBX_773.
Step 8: (3S)-3-Hydroxyadipyl-CoA => 3-Oxoadipyl-CoA. Reaction R06941. No gene is listed for this step.
Step 9: 3-Oxoadipyl-CoA => Succinyl-CoA. Reaction R00829. No gene is listed for this step.

[Further reactions]
- trans-Cinnamate => cis-3-(3-Carboxyethenyl)-3,5-cyclohexadiene-1,2-diol. trans-Cinnamate + Oxygen + NADH + H+ <=> cis-3-(3-Carboxyethenyl)-3,5-cyclohexadiene-1,2-diol + NAD+ (R06783, EC 1.14.12.19). Catalysed by 3-phenylpropionate/trans-cinnamate dioxygenase ferredoxin reductase component: BBX_6034; 3-phenylpropionate/trans-cinnamate dioxygenase ferredoxin component: BBX_6022.
- trans-3-Hydroxycinnamate => trans-2,3-Dihydroxycinnamate. trans-3-Hydroxycinnamate + Oxygen + NADH + H+ <=> trans-2,3-Dihydroxycinnamate + H2O + NAD+ (R06787, EC 1.14.13.127). Catalysed by 3-(3-hydroxy-phenyl)propionate hydroxylase: BBX_1102.
- 4-Hydroxy-2-oxopentanoate => Acetaldehyde. Acetaldehyde + Pyruvate <=> 4-Hydroxy-2-oxopentanoate (R00750, EC 4.1.3.39). Catalysed by 4-hydroxy 2-oxovalerate aldolase: dmpG (BBX_4373).
- Acetaldehyde <=> Acetyl-CoA. Acetaldehyde + CoA + NAD+ <=> Acetyl-CoA + NADH + H+ (R00228, EC 1.2.1.10). Catalysed by acetaldehyde dehydrogenase: BBX_4374.
- 3-(3-Hydroxyphenyl)propanoic acid => 3-(2,3-Dihydroxyphenyl)propanoate. 3-(3-Hydroxyphenyl)propanoic acid + Oxygen + NADH + H+ <=> 3-(2,3-Dihydroxyphenyl)propanoate + H2O + NAD+ (R06786, EC 1.14.13.127). Catalysed by 3-(3-hydroxy-phenyl)propionate hydroxylase: BBX_1102.
- Phenylpropanoate => cis-3-(Carboxy-ethyl)-3,5-cyclo-hexadiene-1,2-diol. Phenylpropanoate + Oxygen + NADH + H+ <=> cis-3-(Carboxy-ethyl)-3,5-cyclo-hexadiene-1,2-diol + NAD+ (R06782, EC 1.14.12.19). Catalysed by 3-phenylpropionate/trans-cinnamate dioxygenase ferredoxin reductase component: BBX_6034; 3-phenylpropionate/trans-cinnamate dioxygenase ferredoxin component: BBX_6022.
- Phenylacetyl-CoA => Phenylacetic acid. Phenylacetyl-CoA + H2O <=> Phenylacetic acid + CoA (R09840, EC 3.1.2.-). Catalysed by acyl-CoA thioesterase: paaD (BBX_769).
- Phenylpyruvate <=> L-Phenylalanine. L-Phenylalanine + 2-Oxoglutarate <=> Phenylpyruvate + L-Glutamate (R00694, EC 2.6.1.57, 2.6.1.9). Catalysed by histidinol-phosphate aminotransferase: BBX_2181, hisC (BBX_3408), BBX_5834, hisC (BBX_653); aromatic-amino-acid transaminase: tyrB (BBX_4837), BBX_5432, tyrB (BBX_5930).
- D-Phenylalanine => Phenylpyruvate. D-Phenylalanine + H2O + Quinone <=> Phenylpyruvate + Ammonia + Hydroquinone (R01374, EC 1.4.5.1). Catalysed by D-amino-acid dehydrogenase: BBX_1340, BBX_5215.
- Phenylpyruvate => 2-Hydroxyphenylacetate. Phenylpyruvate + Oxygen <=> 2-Hydroxyphenylacetate + CO2 (R01372, EC 1.13.11.27). Catalysed by 4-hydroxyphenylpyruvate dioxygenase: hppD (BBX_539).
- Phenylacetaldehyde <=> Phenylacetic acid. Phenylacetaldehyde + NAD+ + H2O <=> Phenylacetic acid + NADH + H+ (R02536, EC 1.2.1.39). Catalysed by phenylacetaldehyde dehydrogenase: BBX_284, feaB (BBX_5996).
- D-Phenylalanine <=> Phenylpyruvate. D-Phenylalanine + 2-Oxoglutarate <=> Phenylpyruvate + D-Glutamate (R01582, EC 2.6.1.21). Catalysed by D-alanine transaminase: BBX_3521.
- 2-Phenylacetamide => Phenylacetic acid. 2-Phenylacetamide + H2O <=> Phenylacetic acid + Ammonia (R02540, EC 3.5.1.4). Catalysed by amidase: BBX_2786, BBX_4177, BBX_480, BBX_6040.
- L-Phenylalanine => N-Acetyl-L-phenylalanine. Acetyl-CoA + L-Phenylalanine <=> CoA + N-Acetyl-L-phenylalanine (R00693, EC 2.3.1.53). Catalysed by L-phenylalanine/L-methionine N-acetyltransferase: BBX_4957, BBX_4958.
- L-Phenylalanine => 2-Phenylacetamide. L-Phenylalanine + Oxygen <=> 2-Phenylacetamide + CO2 (R00698, EC 1.11.1.21). Catalysed by catalase-peroxidase: katG (BBX_978).
- L-Phenylalanine => L-Tyrosine. Tetrahydrobiopterin + L-Phenylalanine + Oxygen <=> Dihydrobiopterin + L-Tyrosine + H2O (R01795, EC 1.14.16.1). Catalysed by phenylalanine-4-hydroxylase: phhA (BBX_344).
